Glyoxylate and dicarboxylate metabolism in Escherichia coli O104 H4 str 11 02092
Subsystem of AGORA2 Escherichia coli O104 H4 str 11 02092, a genome-scale metabolic model of Escherichia coli O104 H4 str 11 02092, version 2.01. It holds 20 reactions and 41 genes.

reaction | equation | compartment | EC | gene rule | PMID
2H3OGL: 2-Hydroxy-3-oxoadipate glyoxylate-lyase (carboxylating) | 2-Hydroxy-3-oxoadipate + CO2 <-> 2-Oxoglutarate + glyoxylate + H+ | cytosol | - | BAE64_RS19915 | -
GLXCL: glyoxalate carboligase | 2 glyoxylate + H+ -> 2-Hydroxy-3-oxopropanoate + CO2 | cytosol | 4.1.1.47 | WP_001096878.1 or BAE64_RS12975 | -
HPYRI: hydroxypyruvate isomerase | 3-hydroxypyruvate <-> 2-Hydroxy-3-oxopropanoate | cytosol | 5.3.1.22 | WP_000943556.1 or BAE64_RS22320 or BAE64_RS12980 | -
TRSAR: tartronate semialdehyde reductase irreversible | 2-Hydroxy-3-oxopropanoate + H+ + NADH -> D-glycerate + NAD+ | cytosol | - | (WP_001303675.1 or BAE64_RS24900 or WP_000765839.1 or BAE64_RS12985) or (BAE64_RS24900 or WP_001303675.1 or BAE64_RS12985 or WP_000765839.1) | -
GLYCK2: Glycerate Kinase | ATP + D-glycerate -> D-Glycerate 2-phosphate + ADP + H+ | cytosol | 2.7.1.165, 2.7.1.31 | WP_000789751.1 or BAE64_RS20795 or BAE64_RS08005 | -
TRSARry: tartronate semialdehyde reductase, NADP | 2-Hydroxy-3-oxopropanoate + H+ + NADPH <-> D-glycerate + NADP+ | cytosol | 1.1.1.60 | (BAE64_RS12985 or WP_000765839.1 or BAE64_RS24900 or WP_001303675.1) or (BAE64_RS12985 or WP_000765839.1 or BAE64_RS24900 or WP_001303675.1) | -
GLXO1: Glyoxylate Oxidase | glyoxylate + H2O + NAD+ -> 2 H+ + NADH + oxalate(2-) | cytosol | - | WP_000153502.1 or WP_001075711.1 or WP_000183978.1 or WP_000115944.1 | -
GLXS: Glyoxylate synthase, reversible | CoA + H+ + L-malate <-> Acetyl-CoA + glyoxylate + H2O | cytosol | 2.3.3.9 | 1240770.3.1260_44.peg or 1240770.3.4815_45.peg | -
FDH: Formate Dehydrogenase | Formate + NAD+ -> CO2 + NADH | cytosol | 1.2.1.2 | BAE64_RS02755 or (BAE64_RS02740 or BAE64_RS02745) or BAE64_RS02750 or BAE64_RS02885 or (BAE64_RS05690 or BAE64_RS05685) or BAE64_RS05675 or BAE64_RS05680 or BAE64_RS05695 | -
GCALDDr: Glycolaldehyde dehydrogenase | glycolaldehyde + H2O + NAD+ <-> glycolate + 2 H+ + NADH | cytosol | 1.2.1.21 | BAE64_RS02445 | -
GLYCTO1: Glycolate oxidase | glycolate + O2 -> glyoxylate + Hydrogen peroxide | cytosol | 1.1.3.15 | WP_000026117.1 or (BAE64_RS24125 and unknown gene) | -
GLYCTO2: Glycolate oxidase | glycolate + Ubiquinone-8 -> glyoxylate + Ubiquinol-8 | cytosol | 1.1.3.15 | BAE64_RS24120 and BAE64_RS24115 and BAE64_RS24125 | -
GLYCTO3: Glycolate oxidase | glycolate + Menaquinone 8 -> glyoxylate + Menaquinol 8 | cytosol | 1.1.3.15 | BAE64_RS24120 and BAE64_RS24115 and BAE64_RS24125 | -
GLYCTO4: Glycolate oxidase | 2-Demethylmenaquinone 8 + glycolate -> 2-Demethylmenaquinol 8 + glyoxylate | cytosol | 1.1.3.15 | BAE64_RS24115 and BAE64_RS24125 and BAE64_RS24120 | -
LCARS: lacaldehyde reductase (S-propane-1,2-diol forming) | H+ + (S)-lactaldehyde + NADH <-> (S)-propane-1,2-diol + NAD+ | cytosol | 1.1.1.77 | (WP_000013588.1 or BAE64_RS22655) or (BAE64_RS22655 or WP_000013588.1) | -
PGLYCP: Phosphoglycolate Phosphatase | 2-phosphonatoglycolate(3-) + H2O -> glycolate + phosphate | cytosol | 3.1.3.18 | WP_000032688.1 or BAE64_RS26140 | -
TARCGLYLi: (R,R)-tartrate carboxy-lyase (D-glycerate-forming), irreversible | H+ + L-tartrate -> CO2 + D-glycerate | cytosol | - | BAE64_RS09140 and BAE64_RS09140 | -
TARTD: L(+)-tartrate dehydratase | L-tartrate -> H2O + Oxaloacetate | cytosol | 4.2.1.32 | BAE64_RS24570 or BAE64_RS24565 | -
TARTRDH: tartrate dehydrogenase | NAD+ + L-tartrate <-> H+ + NADH + Oxaloglycolate | cytosol | 1.1.1.93 | (BAE64_RS09140 and BAE64_RS09140) or BAE64_RS09140 | -
TARTRDH2: meso-Tartaric acid:NAD+ oxidoreductase | NAD+ + meso-Tartrate <-> H+ + NADH + Oxaloglycolate | cytosol | 1.1.1.93 | (BAE64_RS09140 and BAE64_RS09140) or BAE64_RS09140 | -

Genes: BAE64_RS19915, BAE64_RS02755, BAE64_RS02740, BAE64_RS02745, BAE64_RS02750, BAE64_RS02885, BAE64_RS05690, BAE64_RS05685, BAE64_RS05675, BAE64_RS05680, BAE64_RS05695, BAE64_RS02445, WP_001096878.1, BAE64_RS12975, WP_000153502.1, WP_001075711.1, WP_000183978.1, WP_000115944.1, 1240770.3.1260_44.peg, 1240770.3.4815_45.peg, WP_000789751.1, BAE64_RS20795, BAE64_RS08005, WP_000026117.1, BAE64_RS24125, BAE64_RS24120, BAE64_RS24115, WP_000943556.1, BAE64_RS22320, BAE64_RS12980, WP_000013588.1, BAE64_RS22655, WP_000032688.1, BAE64_RS26140, BAE64_RS09140, BAE64_RS24570, BAE64_RS24565, WP_001303675.1, BAE64_RS24900, WP_000765839.1, BAE64_RS12985